One subsystem of Results_151015_negative_control_0.25_iMM904_NADcorrected_1127_FTHFLm (tlawrence3/Tasmanian-Devil), a genome-scale metabolic model of Saccharomyces cerevisiae S288C: 4 reactions and 6 genes.
The model file names no subsystems; reactions are grouped by the subsystem or pathway that their identifiers have in BiGG, VMH, KEGG or MetaCyc, so a group may be only a fragment of its pathway.

- 1 2 Diacylglycerol yeast specific + Phosphatidylcholine yeast specific -> 1 Acyl sn glycerol 3 phosphocholine yeast specific + triglyceride yeast specific in the cytosol. Phosphatidylcholine diacylglycerol acyltransferase, encoded by LRO1 [YNR008W].
- 0.01 1 2 Diacylglycerol yeast specific + 0.02 Decanoyl CoA n C100CoA + 0.06 Dodecanoyl CoA n C120CoA + 0.17 Hexadecenoyl CoA n C161CoA + 0.09 Octadecynoyl CoA n C182CoA + 0.24 Octadecenoyl CoA n C181CoA + 0.27 Palmitoyl CoA n C160CoA + 0.05 Stearoyl CoA n C180CoA + 0.1 Tetradecanoyl CoA n C140CoA -> Coenzyme_A + 0.01 triglyceride yeast specific in the cytosol. Triglycerol synthesis, encoded by DGA1 [YOR245C] or ARE1 [YCR048W] or ARE2 [YNR019W].
- Dihydroxyacetone_phosphate + H + Nicotinamide adenine dinucleotide reduced -> Glycerol 3 phosphate + NAD+ in the mitochondrion. Glycerol 3 phosphate dehydrogenase  NAD   mitochondrial (EC 1.1.1.8, 1.1.1.94), encoded by GPD2 [YOL059W].
- FAD + Glycerol 3 phosphate -> Dihydroxyacetone_phosphate + FADH2 in the mitochondrion. Glycerol 3 phosphate dehydrogenase  FAD   mitochondrial (EC 1.1.5.3, 1.1.99.5), encoded by GUT2 [YIL155C].

Subsystem: Glycerolipid metabolism